KBase model GCF_001431725.1: Nicotinate and nicotinamide metabolism
Organism: Halomonas huangheensis
15 reactions and 15 genes.
The model file names no subsystems; reactions are grouped by the subsystem or pathway that their identifiers have in BiGG, VMH, KEGG or MetaCyc, so a group may be only a fragment of its pathway.

reaction | equation | compartment | EC | gene rule | PMID
Nicotinamide ribonucleotide phosphohydrolase | H2O + Nicotinamide ribonucleotide → Phosphate + N-Ribosylnicotinamide | cytosol | 3.1.3.5 | AR456_RS15985 | -
N-Ribosylnicotinamide:orthophosphate ribosyltransferase | Phosphate + N-Ribosylnicotinamide ⇌ H+ + Nicotinamide + Ribose 1-phosphate | cytosol | 2.4.2.1 | AR456_RS13695 and AR456_RS08030 | -
nicotinamide-D-ribonucleotide:diphosphate phospho-alpha-D-ribosyltransferase | PPi + Nicotinamide ribonucleotide ⇌ PRPP + Nicotinamide | cytosol | 2.4.2.12 | AR456_RS01350 | -
Nicotinate-nucleotide:pyrophosphate phosphoribosyltransferase (carboxylating) | H+ + PRPP + Quinolinate → CO2 + PPi + Nicotinate ribonucleotide | cytosol | 2.4.2.19 | AR456_RS03735 | -
Nicotinate D-ribonucleotide phosphohydrolase | H2O + Nicotinate ribonucleotide → Phosphate + Nicotinate D-ribonucleoside | cytosol | 3.1.3.5 | AR456_RS15985 | -
Nicotinate D-ribonucleoside:orthophosphate ribosyltransferase | Phosphate + Nicotinate D-ribonucleoside ⇌ H+ + Niacin + Ribose 1-phosphate | cytosol | 2.4.2.1 | AR456_RS13695 and AR456_RS08030 | -
Nicotinate D-ribonucleotide:diphosphate phosphoribosyltransferase | PRPP + Niacin → PPi + Nicotinate ribonucleotide | cytosol | 2.4.2.11 | - | -
ATP:nicotinamide-nucleotide adenylyltransferase | ATP + Nicotinate ribonucleotide ⇌ PPi + Deamido-NAD | cytosol | 2.7.7.1, 2.7.7.18 | AR456_RS11820 | -
Deamido-NAD+:L-glutamine amido-ligase (AMP-forming) | H2O + ATP + L-Glutamine + Deamido-NAD → NAD + PPi + AMP + L-Glutamate + 2 H+ | cytosol | 6.3.5.1 | AR456_RS15310 and AR456_RS02430 | -
deamido-NAD+:ammonia ligase (AMP-forming) | ATP + NH3 + Deamido-NAD → NAD + PPi + AMP + 2 H+ | cytosol | 6.3.1.5, 6.3.5.1 | AR456_RS02430 | -
ATP:nicotinamide-nucleotide adenylyltransferase | ATP + Nicotinamide ribonucleotide ⇌ NAD + PPi | cytosol | 2.7.7.1, 2.7.7.18 | AR456_RS10370 | -
NADPH:NAD+ oxidoreductase (B-specific) | NAD + NADPH ⇌ NADH + NADP | cytosol | 1.6.1.1, 1.6.1.2, 1.6.1.3 | AR456_RS11685 or AR456_RS05245 or AR456_RS05250 | -
ATP:NAD+ 2'-phosphotransferase | ATP + NAD ⇌ NADP + ADP + H+ | cytosol | 2.7.1.23 | AR456_RS12935 | -
L-aspartate:oxygen oxidoreductase | O2 + L-Aspartate → H2O2 + H+ + Iminoaspartate | cytosol | 1.4.3.16 | AR456_RS08760 | -
glycerone phosphate:iminosuccinate alkyltransferase (cyclizing) | Glycerone-phosphate + Iminoaspartate → 2 H2O + Phosphate + Quinolinate | cytosol | 2.5.1.72 | AR456_RS03675 | -

Genes: AR456_RS03675, AR456_RS15985, AR456_RS15310, AR456_RS02430, AR456_RS03735, AR456_RS01350, AR456_RS11820, AR456_RS13695, AR456_RS08030, AR456_RS10370, AR456_RS11685, AR456_RS05245, AR456_RS05250, AR456_RS12935, AR456_RS08760